CS_bin_15_pep (JianfengLiu1/Biohydrogen_GEMs_iMeta): Fatty Acid Degradation
Organism: an organism or community that the file does not name
4 reactions and 1 gene.
The model file names no subsystems; reactions are grouped by the subsystem or pathway that their identifiers have in BiGG, VMH, KEGG or MetaCyc, so a group may be only a fragment of its pathway.

reaction | equation | compartment | EC | gene rule | PMID
Acyl-CoA dehydrogenase (butanoyl-CoA) | Crotonoyl-CoA + H+ + Nicotinamide adenine dinucleotide - reduced → Butanoyl-CoA + Nicotinamide adenine dinucleotide | cytosol | 1.3.1.44, 1.3.1.9, 1.3.99.2 | CS_bin_15_GM000845 | -
Acyl-CoA dehydrogenase (hexanoyl-CoA) | H+ + Trans-Hex-2-enoyl-CoA + Nicotinamide adenine dinucleotide - reduced ⇌ Hexanoyl-CoA (n-C6:0CoA) + Nicotinamide adenine dinucleotide | cytosol | 1.3.1.44 | CS_bin_15_GM000845 | -
Acyl-CoA dehydrogenase (octanoyl-CoA) | Nicotinamide adenine dinucleotide + Octanoyl-CoA (n-C8:0CoA) ⇌ H+ + Nicotinamide adenine dinucleotide - reduced + Trans-Oct-2-enoyl-CoA | cytosol | 1.3.99.3 | CS_bin_15_GM000845 | -
Acyl-CoA dehydrogenase (tetradecanoyl-CoA) | Nicotinamide adenine dinucleotide + Tetradecanoyl-CoA (n-C14:0CoA) ⇌ H+ + Nicotinamide adenine dinucleotide - reduced + Trans-Tetradec-2-enoyl-CoA | cytosol | 1.3.99.3 | CS_bin_15_GM000845 | -